Alternate Carbon and Nitrogen source, Dipeptide Metabolism in an organism or community that the file does not name
Subsystem of 1357_or_mb1_mdr_rdr_dp_mb2_lib_bz_fix (JorgeAEP/JorgeEspejel_MasterThesis), a genome-scale metabolic model of an organism or community that the file does not name. It holds 15 reactions and 3 genes.
The model file names no subsystems; reactions are grouped by the subsystem or pathway that their identifiers have in BiGG, VMH, KEGG or MetaCyc, so a group may be only a fragment of its pathway.

1. 1 Pyrroline 2 carboxylate cyclation
   5-Amino-2-oxopentanoate <=> 1-Pyrroline-2-carboxylate + H2O + H+  (cytosol)
   Genes: none (spontaneous)

2. Aminopeptidase  Ala His
   L alaninylhistidine + H2O => L-Alanine + L-Histidine  (cytosol)
   Genes: DGOLGJ_00174 or DGOLGJ_02383

3. Aminopeptidase  Ala Leu
   L alaninylleucine + H2O => L-Alanine + L-Leucine  (cytosol)
   Genes: DGOLGJ_00174 or DGOLGJ_02383

4. Hydrolysis of Leucylleucine in the small intestine for cellular uptake, EC 3.4.13
   H2O + Leucylleucine <=> 2 L-Leucine  (cytosol)
   Genes: DGOLGJ_00174 or DGOLGJ_02383

5. Aminopeptidase  Ala Thr
   L alaninylthreonine + H2O => L-Alanine + L-Threonine  (cytosol)
   Genes: DGOLGJ_00174 or DGOLGJ_02383

6. Aminopeptidase  Ala Trp
   L alaninyltryptophan + H2O => L-Alanine + L-Tryptophan  (cytosol)
   Genes: DGOLGJ_00174 or DGOLGJ_02383

7. Aminopeptidase  Gly Gln
   L glycinylglutamine + H2O => L-Glutamine + Glycine  (cytosol)
   Genes: DGOLGJ_00174 or DGOLGJ_02383

8. Aminopeptidase  Gly Glu
   L glycinylglutamate + H2O => L-Glutamate + Glycine  (cytosol)
   Genes: DGOLGJ_00174 or DGOLGJ_02383

9. Aminopeptidase  Gly Met
   L Glycinylmethionine + H2O => Glycine + L-Methionine  (cytosol)
   Genes: DGOLGJ_00174 or DGOLGJ_02383

10. Aminopeptidase  Gly Ser
   L glycinylserine + H2O => Glycine + L-Serine  (cytosol)
   Genes: DGOLGJ_00174 or DGOLGJ_02383

11. Aminopeptidase  His Gly
   H2O + L histidinylglycine => Glycine + L-Histidine  (cytosol)
   Genes: DGOLGJ_00174 or DGOLGJ_02383

12. Aminopeptidase  His His
   H2O + L histidinylhistidine => 2 L-Histidine  (cytosol)
   Genes: DGOLGJ_00174 or DGOLGJ_02383

13. Beta Alaninamide amidohydrolase
   Beta Alaninamide + H2O => Beta-Alanine + Ammonium  (cytosol)
   Genes: DGOLGJ_02350

14. Hydrolysis of glycylycine for uptake
   Glycylglycine + H2O => 2 Glycine  (cytosol)
   Genes: DGOLGJ_00174 or DGOLGJ_02383

15. Hydrolysis of glycylphenylalanine, EC 3.4.11.2
   Glycylphenylalanine + H2O => Glycine + L-Phenylalanine  (cytosol)
   Genes: DGOLGJ_00174 or DGOLGJ_02383